One subsystem of iGC535_FructoseHigh (cristalzucsd/Nitrosomonaseuropaea), a genome-scale metabolic model of an organism or community that the file does not name: 10 reactions and 13 genes.
The model file names no subsystems; reactions are grouped by the subsystem or pathway that their identifiers have in BiGG, VMH, KEGG or MetaCyc, so a group may be only a fragment of its pathway.

- Folate + NADPH -> 7,8-Dihydrofolate + NADP+ in the cytosol. Folate reductase (EC 1.5.1.3), encoded by ALW85_RS02990.
- ATP + Formate + 5,6,7,8-Tetrahydrofolate -> 10-Formyltetrahydrofolate + ADP + Phosphate in the cytosol. Formate-tetrahydrofolate ligase (EC 6.3.4.3), encoded by ALW85_RS01910.
- H2O + 5,10-Methenyltetrahydrofolate <-> 10-Formyltetrahydrofolate + H+ in the cytosol. Methenyltetrahydrofolate cyclohydrolase (EC 1.5.1.15, 3.5.4.9), encoded by ALW85_RS01910.
- Glycine + NAD+ + 5,6,7,8-Tetrahydrofolate -> CO2 + 5,10-Methylenetetrahydrofolate + NADH + Ammonium in the cytosol. Glycine Cleavage System (EC 1.4.4.2, 1.8.1.4, 2.1.2.10), encoded by ALW85_RS04040 or ALW85_RS11260 or ALW85_RS12095 or (ALW85_RS03200 and ALW85_RS03205) or ALW85_RS03210.
- 5,10-Methylenetetrahydrofolate + NADP+ <-> 5,10-Methenyltetrahydrofolate + NADPH in the cytosol. Methylenetetrahydrofolate dehydrogenase (NADP) (EC 1.5.1.5), encoded by ALW85_RS01910.
- H2O + 5,10-Methenyltetrahydrofolate -> 5-Formyltetrahydrofolate + H+ in the cytosol. Tetrahydrofolate aminomethyltransferase (EC 2.1.2.10), encoded by ALW85_RS03190.
- 2 H+ + 5,10-Methylenetetrahydrofolate + NADH -> 5-Methyltetrahydrofolate + NAD+ in the cytosol. 5,10-methylenetetrahydrofolate reductase (NADH) (EC 1.5.1.20), encoded by ALW85_RS03460.
- 2 Amino 4 hydroxy 6 hydroxymethyl 7 8 dihydropteridine + ATP -> 2 Amino 4 hydroxy 6 hydroxymethyl 7 8 dihydropteridine diphosphate + AMP + H+ in the cytosol. 2-amino-4-hydroxy-6-hydroxymethyldihydropteridine diphosphokinase, encoded by ALW85_RS00400.
- ATP + L-Glutamate + 5,6,7,8-Tetrahydrofolate <-> ADP + H+ + Phosphate + Tetrahydrofolyl Glu 2 in the cytosol. TetrahydrofolateL glutamate gamma ligase  ADP forming (EC 6.3.2.17), encoded by ALW85_RS03635.
- Glycolaldehyde + H2O + NAD+ -> Glycolate + 2 H+ + NADH in the cytosol. Glycolaldehyde dehydrogenase (EC 1.2.1.21), encoded by ALW85_RS10410.

Genes: ALW85_RS02990, ALW85_RS01910, ALW85_RS04040, ALW85_RS11260, ALW85_RS12095, ALW85_RS03200, ALW85_RS03205, ALW85_RS03210, ALW85_RS00400, ALW85_RS03635, ALW85_RS03460, ALW85_RS03190, ALW85_RS10410

Subsystem: Folate Metabolism